Transport, ABC system in an organism or community that the file does not name
Subsystem of SRR9205746.asm1 (Gibbons-Lab/2021_microbiome_course_data), a genome-scale metabolic model of an organism or community that the file does not name. It holds 6 reactions and 7 genes.
The model file names no subsystems; reactions are grouped by the subsystem or pathway that their identifiers have in BiGG, VMH, KEGG or MetaCyc, so a group may be only a fragment of its pathway.

1. GABA transport via ABC system  periplasm
   4-Aminobutanoate [periplasm] + ATP [cytosol] + H2O [cytosol] -> 4-Aminobutanoate [cytosol] + ADP [cytosol] + H+ [cytosol] + Phosphate [cytosol]
   Genes: k141_195_12

2. L Alaninylglutamate  LalaLglu  transport via ABC system  periplasm
   L-alanine-L-glutamate [periplasm] + ATP [cytosol] + H2O [cytosol] -> L-alanine-L-glutamate [cytosol] + ADP [cytosol] + H+ [cytosol] + Phosphate [cytosol]
   Genes: k141_61_7

3. Carnosine transport via ABC system  periplasm
   ATP [cytosol] + L-Carnosine [periplasm] + H2O [cytosol] -> ADP [cytosol] + L-Carnosine [cytosol] + H+ [cytosol] + Phosphate [cytosol]
   Genes: k141_61_7

4. Phenylacetaldehyde transport via ABC system  periplasm
   ATP [cytosol] + H2O [cytosol] + Phenylacetaldehyde [periplasm] -> ADP [cytosol] + H+ [cytosol] + Phenylacetaldehyde [cytosol] + Phosphate [cytosol]
   Genes: k141_60_65

5. Siroheme transport via ABC system  periplasm to cytosol
   ATP [cytosol] + H2O [cytosol] + Siroheme [periplasm] -> ADP [cytosol] + H+ [cytosol] + Phosphate [cytosol] + Siroheme [cytosol]
   Genes: k141_112_29 and k141_223_178

6. Urea transport via ABC system (periplasm)
   ATP [cytosol] + H2O [cytosol] + Urea [periplasm] -> ADP [cytosol] + H+ [cytosol] + Phosphate [cytosol] + Urea [cytosol]
   Genes: k141_185_34 and k141_216_33